pectin degradation II in an organism or community that the file does not name
Subsystem of filtered-Reactions.tbl (DriesClose/Validation-PaRMMoSaHN), a genome-scale metabolic model of an organism or community that the file does not name. It holds 4 reactions and 1 gene.

reaction | equation | compartment | EC | gene rule | PMID
rxn01080_c0: D-glucuronate aldose-ketose-isomerase | Glucuronate <-> D-Fructuronate | cytosol | 5.3.1.12 | EABAIN_08790 | -
rxn15213_c0: D-glucuronate aldose-ketose-isomerase | beta-D-Glucuronic acid <-> D-Fructuronate | cytosol | 5.3.1.12 | EABAIN_08790 | -
rxn01457_c0: D-Galacturonate aldose-ketose-isomerase | D-Galacturonate <-> D-Tagaturonate | cytosol | 5.3.1.12 | EABAIN_08790 | -
rxn15293_c0: D-Galacturonate aldose-ketose-isomerase | galacturonate <-> D-Tagaturonate | cytosol | 5.3.1.12 | EABAIN_08790 | -